One subsystem of SRR9220528.asm1 (Gibbons-Lab/2021_microbiome_course_data), a genome-scale metabolic model of an organism or community that the file does not name: 4 reactions and 1 gene.
The model file names no subsystems; reactions are grouped by the subsystem or pathway that their identifiers have in BiGG, VMH, KEGG or MetaCyc, so a group may be only a fragment of its pathway.

- H2O + Xylan (4 backbone units, 1 glcur side chain) <-> D-Glucuronate + Xylotetraose in the cytosol. Alpha-glucuronidase, de-branching xylan, no gene assigned.
- 3 H2O + Xylotetraose <-> 4 D-Xylose in the cytosol. Exo-xylosidase, encoded by k141_0_17.
- 2 H2O + Xylotriose <-> 3 D-Xylose in the cytosol. Exo-xylosidase, encoded by k141_0_17.
- H2O + Xylobiose <-> 2 D-Xylose in the cytosol. Exo-xylosidase, encoded by k141_0_17.

Subsystem: Xylan Metabolism